Methane metabolism in Mycobacterium fragae
Subsystem of 1260918.5 (emmamglass/ProbioticsAndWomensHealth), a genome-scale metabolic model of Mycobacterium fragae. It holds 15 reactions and 39 genes.
The model file names no subsystems; reactions are grouped by the subsystem or pathway that their identifiers have in BiGG, VMH, KEGG or MetaCyc, so a group may be only a fragment of its pathway.
Identifiers like mnv:MNVI_21420 are KEGG genes, often of other species, which seem to stand in for this genome's matching genes.

- Glycerone-phosphate + Glyceraldehyde3-phosphate <=> D-fructose-1,6-bisphosphate in the cytosol. Fructose-Bisphosphate Aldolase, Putative (EC 4.1.2.13), encoded by mnv:MNVI_21420 or mxe:MYXE_07230.
- H2O + D-fructose-1,6-bisphosphate <=> D-fructose-6-phosphate + Phosphate in the cytosol. Fructose-1,6-Bisphosphatase, Putative / D-Fructose-1,6-Bisphosphate 1-Phosphohydrolase, Putative / Fbpase, Putative (EC 3.1.3.11), encoded by mnv:MNVI_06210.
- ATP + D-fructose-6-phosphate <=> ADP + H+ + D-fructose-1,6-bisphosphate in the cytosol. Phosphofructokinase (EC 2.7.1.11), encoded by mpa:MAP_3044c.
- S-(Hydroxymethyl)glutathione + NAD <=> S-Formylglutathione + NADH + H+ in the cytosol. RXN-2962 (EC 1.-.-.-, 1.1.1.284), encoded by mnv:MNVI_44860 or gpo:GPOL_c28920 or pact:CA264_20025 or mxe:MYXE_06840 or mnv:MNVI_18990.
- H2O + S-Formylglutathione <=> GSH + Formate + H+ in the cytosol. S-FORMYLGLUTATHIONE-HYDROLASE-RXN (EC 3.1.2.12), encoded by fer:FNB15_02300.
- NADP + Formate => NADPH + CO2 in the cytosol. Formate dehydrogenase (NADP+) (EC 1.17.1.10, 1.2.1.43), encoded by gsu:GSU0509.
- H4MPT + L-Serine <=> H2O + Glycine + 5,10-Methylenetetrahydromethanopterin in the cytosol. 5,10-methylenetetrahydromethanopterin:glycine hydroxymethyltransferase (EC 2.1.2.-, 2.1.2.1), encoded by mnv:MNVI_06270 or mnv:MNVI_06260.
- Reduced coenzyme F420 + 5,10-Methylenetetrahydromethanopterin <=> Coenzyme F420 + 5-Methyl-H4MPT + H+ in the cytosol. 5,10-Methylenetetrahydromethanopterin:coenzyme-F420 oxidoreductase (EC 1.5.98.2, 1.5.99.11), encoded by haq:DU484_04770 or halb:EKH57_01810 or goc:CXX93_05420 or mll:B1R94_16695 or aab:A4R43_15265 or msa:Mycsm_06803 or ave:Arcve_0808 or tcu:Tcur_0507 or mhas:MHAS_00010 or barc:AOA65_0782 or sti:Sthe_2316 or psee:FRP1_24510 or tcu:Tcur_2584 or ast:Asulf_00466 or mchi:AN480_04710 or mcht:MCHIJ_11280.
- H+ + Coenzyme F420 + H2 <=> Reduced coenzyme F420 in the cytosol. Hydrogen:Coenzyme F420 Oxidoreductase (EC 1.12.98.1), encoded by mla:Mlab_0014.
- (2S)-2-(phosphonatooxy)propanoate + GTP <=> PPi + lactyl-(2)-diphospho-(5')-guanosine in the cytosol. GTP:2-phospho-L-lactate guanylyltransferase (EC 2.7.7.68), encoded by mhad:B586_15605.
- 7,8-didemethyl-8-hydroxy-5-deazariboflavin + lactyl-(2)-diphospho-(5')-guanosine => 10-[(2S,3S,4R)-5-{[(1S)-1-carboxylatoethyl phosphonato]oxy}-2,3,4-trihydroxypentyl]-8-hydroxy- 2,4-dioxo-2H,3H,4H,10H-pyrimido[4,5-b]quinolin-3-ide + H+ + GMP in the cytosol. (2S)-Lactyl-2-Diphospho-5'-Guanosine:7,8-Didemethyl-8-Hydroxy-5-Deazariboflavin Lactylphosphotransferase (EC 2.7.8.28), encoded by iva:Isova_2671 or mkn:MKAN_21200.
- 10-[(2S,3S,4R)-5-{[(1S)-1-carboxylatoethyl phosphonato]oxy}-2,3,4-trihydroxypentyl]-8-hydroxy- 2,4-dioxo-2H,3H,4H,10H-pyrimido[4,5-b]quinolin-3-ide + L-Glutamate + GTP => Coenzyme F420-1 + Phosphate + GDP + H+ in the cytosol. L-glutamate:coenzyme F420-0 ligase (GDP-forming) (EC 6.3.2.31), encoded by noa:BKM31_38775 or sxi:SXIM_18240 or mnv:MNVI_28170 or ttr:Tter_1856.
- Coenzyme F420-1 + L-Glutamate + GTP => Phosphate + GDP + H+ + Coenzyme F420 in the cytosol. L-glutamate:coenzyme F420-1 ligase (GDP-forming) (EC 6.3.2.34), encoded by noa:BKM31_38775 or sxi:SXIM_18240 or mnv:MNVI_28170 or ttr:Tter_1856.
- H2O + 2 S-Adenosyl-L-methionine + p-hydroxyphenylpyruvate + 4--1-D-Ribitylamino-5-aminouracil => NH3 + 2 L-Methionine + 3 H+ + Oxalate + 2 5'-Deoxyadenosine + 7,8-didemethyl-8-hydroxy-5-deazariboflavin in the cytosol. 4-hydroxyphenylpyruvate:5-amino-6-(D-ribitylamino)uracil 4-hydroxybenzyltransferase (EC 2.5.1.77), encoded by mav:MAV_1312.
- CoM-S-S-CoB + Dihydromethanophenazine <=> HTP + Methanophenazine + CoM in the cytosol. Coenzyme B:coenzyme M:methanophenazine oxidoreductase (EC 1.8.98.1), encoded by als:DJ013_18050.